Amino acid metabolism: Valine, Leucine and Isoleucine biosynthesis in an organism or community that the file does not name
Subsystem of SRR9275288.asm1 (Gibbons-Lab/2021_microbiome_course_data), a genome-scale metabolic model of an organism or community that the file does not name. It holds 3 reactions and 3 genes.
The model file names no subsystems; reactions are grouped by the subsystem or pathway that their identifiers have in BiGG, VMH, KEGG or MetaCyc, so a group may be only a fragment of its pathway.

reaction | equation | compartment | EC | gene rule | PMID
Acetolactate synthase (step 2) | 2-(alpha-Hydroxyethyl)thiamine diphosphate + Pyruvate → (S)-2-Acetolactate + Thiamine diphosphate | cytosol | - | k141_19_36 or k141_19_37 | -
Ketol-acid reductoisomerase | (S)-2-Aceto-2-hydroxybutanoate → (R)-3-Hydroxy-3-methyl-2-oxopentanoate | cytosol | - | k141_24_94 | -
Ketol-acid reductoisomerase, (R)-2,3-Dihydroxy-3-methylpentanoate forming | (R)-3-Hydroxy-3-methyl-2-oxopentanoate + H+ + NADPH → (R)-2,3-Dihydroxy-3-methylpentanoate + NADP+ | cytosol | - | k141_24_94 | -